mycobacterial sulfolipid biosynthesis in Roseicyclus elongatus
Subsystem of Roseibacterium-elongatum (paromita98/RECONSTRUCTION-OF-GENOME-SCALE-METABOLIC-MODEL), a genome-scale metabolic model of Roseicyclus elongatus. It holds 6 reactions and 2 genes.

- H2O + Dodecanoyl-ACP → H+ + ACP + ddca in the cytosol. Dodecanoyl-[acyl-carrier-protein] hydrolase (EC 3.1.2.21), encoded by NZ_CP004372_1_597142_594761 or NZ_CP004372_1_613768_611693.
- H2O + Decanoyl-ACP → H+ + ACP + Decanoate in the cytosol. fatty-acyl-ACP hydrolase (EC 3.1.2.14), no gene assigned.
- H2O + Myristoyl-ACP → H+ + ACP + Myristic acid in the cytosol. fatty-acyl-ACP hydrolase (EC 3.1.2.14), no gene assigned.
- H2O + Octanoyl-ACP → H+ + ACP + octanoate in the cytosol. fatty-acyl-ACP hydrolase (EC 3.1.2.14), no gene assigned.
- H2O + Octadecanoyl-ACP → H+ + ACP + ocdca in the cytosol. fatty-acyl-ACP hydrolase (EC 3.1.2.14), no gene assigned.
- H2O + Stearoyl-[acyl-carrier protein] → H+ + ACP + ocdca in the cytosol. RXN-9548 (EC 3.1.2.14), no gene assigned.